One subsystem of 147802.91 (emmamglass/ProbioticsAndWomensHealth), a genome-scale metabolic model of Lactobacillus iners: 6 reactions and 8 genes.
The model file names no subsystems; reactions are grouped by the subsystem or pathway that their identifiers have in BiGG, VMH, KEGG or MetaCyc, so a group may be only a fragment of its pathway.
Identifiers like tki:TKV_c12640 are KEGG genes, often of other species, which seem to stand in for this genome's matching genes.

reaction | equation | compartment | EC | gene rule | PMID
L-O-Phosphoserine phosphohydrolase | phosphoserine + H2O -> L-Serine + Phosphate | cytosol | 3.1.3.3 | tki:TKV_c12640 or bwd:CT694_11075 | -
L-Serine Ammonia-Lyase | L-Serine -> NH3 + Pyruvate | cytosol | 4.2.1.13, 4.3.1.17, 4.3.1.19 | lam:LA2_08035 or lcr:LCRIS_01381 | -
R09800 | Ectoine + H2O <-> (2S)-2-acetamido-4-aminobutanoate | cytosol | 3.5.4.44 | bbev:BBEV_1548 or ssm:Spirs_0573 or rel:REMIM1_PC00118 | -
Aspartate Kinase | ATP + L-Aspartate <-> ADP + 4-Phospho-L-aspartate | cytosol | 2.7.2.4 | - | -
Aspartate-Semialdehyde Dehydrogenase | 4-Phospho-L-aspartate + NADPH + H+ <-> L-Aspartate4-semialdehyde + NADP + Phosphate | cytosol | 1.2.1.11 | kci:CKCE_0405 | -
L-Threonine Acetaldehyde-Lyase (Glycine-Forming) | L-Threonine <-> Glycine + Acetaldehyde | cytosol | 4.1.2.5 | - | -

Genes: tki:TKV_c12640, bwd:CT694_11075, lam:LA2_08035, lcr:LCRIS_01381, kci:CKCE_0405, bbev:BBEV_1548, ssm:Spirs_0573, rel:REMIM1_PC00118

Subsystem: Glycine, serine and threonine metabolism